One subsystem of blankName (saracardoso/Metabolic_Models), a genome-scale metabolic model of Homo sapiens: 53 reactions and 40 genes.

- H+ + phenylalanine → CO2 + phenethylamine in the cytosol. MAR04681 (EC 4.1.1.28), encoded by DDC. Closed in the default model.
- H2O + O2 + phenethylamine → H+ + H2O2 + NH3 + phenylacetaldehyde in the cytosol. MAR04682 (EC 1.4.3.4, 1.4.3.21), encoded by AOC1 or MAOB or AOC3 or AOC2 or MAOA. Closed in the default model.
- H2O + NAD+ + phenylacetaldehyde → 2 H+ + NADH + phenylacetate in the cytosol. MAR04683 (EC 1.2.1.5, 1.2.1.39), encoded by ALDH3B1 or ALDH3A1 or ALDH3B2 or ALDH1A3. PMID 15230339. Closed in the default model.
- 2 H+ + NADPH + phenylacetate → H2O + NADP+ + phenylacetaldehyde in the cytosol. MAR04686 (EC 1.2.1.5), encoded by ALDH3B1 or ALDH3A1 or ALDH3B2 or ALDH1A3. PMID 17379813, 18621017. Closed in the default model.
- H+ + NADPH + O2 + phenethylamine → H2O + NADP+ + tyramine in the cytosol. Formation of Tyraminium, no gene assigned. PMID 23683503. Closed in the default model.
- PAPS + tyramine → H+ + PAP + tyramine-O-sulfate in the cytosol. MAR08535 (EC 2.8.2.1), encoded by SULT1A1 or SULT1A2 or SULT1A4 or SULT1A3. Closed in the default model.
- H+ + NADPH + O2 + tyramine → dopamine + H2O + NADP+ in the cytosol. Formation of Dopamine, no gene assigned. PMID 23683503. Closed in the default model.
- dopamine + PAPS → dopamine-3-O-sulfate + H+ + PAP in the cytosol. MAR07689 (EC 2.8.2.1), encoded by SULT1A1 or SULT1A2 or SULT1A4 or SULT1A3.
- dopamine + PAPS → H+ + PAP + Dopamine 4-O-Sulphate in the cytosol. Dopamine 4-O-Sulfotransferase (EC 2.8.2.1), encoded by SULT1A1 or SULT1A3. PMID 23683503.
- dopamine + UDP-glucuronate → H+ + UDP + Dopamine-4-O-Glucuronide in the cytosol. Dopamine 4-O-Glucuronidation (EC 2.4.1.17), encoded by (CHPF and CHSY1) or CSGALNACT1 or CSGALNACT2 or CHSY3. PMID 19116261.
- dopamine + UDP-glucuronate → H+ + UDP + Dopamine-3-O-Glucuronide in the cytosol. Dopamine 3-O-Glucuronidation (EC 2.4.1.17), encoded by (CHPF and CHSY1) or CSGALNACT1 or CSGALNACT2 or CHSY3. PMID 23683503.
- 2 dopamine + O2 → 2 dopamine-O-quinone + 2 H2O in the cytosol. Tyrosinase: Dopamine Oxidation (EC 1.14.18.1), encoded by TYR. PMID 10563835.
- cysteine + dopamine-O-quinone → 5-S-Cysteinyldopamine in the cytosol. Dopamine-O-Quinone Cysteine Addition, no gene assigned. PMID 9952424. Closed in the default model.
- homogentisate + NADPH + O2 → CO2 + gentisate aldehyde + H2O + NADP+ in the cytosol. MAR04702 (EC 4.1.1.-), no gene assigned.
- gentisate aldehyde + H2O + NAD+ → 2,5-dihydroxybenzoate + 2 H+ + NADH in the cytosol. MAR04703 (EC 1.2.1.29), encoded by AOX1. PMID 11569919, 16143537.
- gentisate aldehyde + H2O + O2 → 2,5-dihydroxybenzoate + H+ + H2O2 in the cytosol. MAR04704 (EC 1.2.3.1), encoded by AOX1. PMID 11569919, 16143537. Closed in the default model.
- H+ + NADPH + O2 → H2O2 + NADP+ in the cytosol. MAR07701 (EC 1.11.1.-, 1.6.3.1), encoded by DUOX1 or DUOX2. Closed in the default model.
- noradrenaline + PAPS → H+ + norepinephrine sulfate + PAP in the cytosol. MAR08094, encoded by SULT1A3.
- H2O + methylamine + O2 → formaldehyde + H+ + H2O2 + NH3 in the cytosol. MAR08529 (EC 1.4.3.6, 1.4.3.21, 1.4.3.22), encoded by AOC1 or AOC3 or AOC2. Closed in the default model.
- formaldehyde + GSH → hydroxymethylglutathione in the cytosol. MAR03935 (EC 4.4.1.22), encoded by HMGCL. Closed in the default model.
- formaldehyde + GSH + NAD+ ⇌ formylglutathione + H+ + NADH in the cytosol. MAR08530 (EC 1.1.1.1), encoded by ADHFE1 or ADH6 or ADH1A or ADH7 or ADH1B or ADH5 or ADH4 or ADH1C.
- PAPS + triiodothyronine → 3,5,3-triiodothyronine-4-sulfate + H+ + PAP in the cytosol. MAR08534 (EC 2.8.2.1), encoded by SULT1A1 or SULT1A2 or SULT1A4 or SULT1A3. Closed in the default model.
- O2 + tetrahydrobiopterin + tyrosine → 4alpha-hydroxytetrahydrobiopterin + L-dopa in the cytosol. MAR08537 (EC 1.14.16.2), encoded by TH. Closed in the default model.
- 2 L-dopa + O2 → 2 H2O + 2 L-dopaquinone in the cytosol. MAR08542 (EC 1.14.18.1), encoded by TYR.
- O2 + 2 tyrosine → 2 L-dopa in the cytosol. MAR08541 (EC 1.14.18.1), encoded by TYR. Closed in the default model.
- H2O + methylamine + O2 → formaldehyde + H2O2 + NH4+ in the cytosol. Methylamine Oxidase (EC 1.4.3.6), encoded by AOC1 or AOC3 or AOC2. PMID 11136547, 14715500, 9131641. Closed in the default model.
- acetyl-CoA + tyrosine → CoA + H+ + N-Acetyl-Tyrosine in the mitochondria. Acetylation of Tyrosine (EC 2.3.1.1), no gene assigned. PMID 7705801, 2507878, 11005799. Closed in the default model.
- fumarylacetoacetate + H+ + NADH → NAD+ + Succinyl-Acetoacetate in the cytosol. Alternative Route for Formation of Succinylacetone, from Fumarylacetoacetate, no gene assigned. PMID 270706, 8790725, 12052898, 16448836, 7246125, 8776026. Closed in the default model.
- H+ + Succinyl-Acetoacetate → CO2 + Succinylacetone in the cytosol. Alternative Route for Formation of Succinylacetone, from Succinyl-Acetoacetate, no gene assigned. PMID 270706, 8790725, 12052898, 16448836, 7246125, 8776026.
- 4-maleylacetoacetate + H+ + NADH → NAD+ + Succinyl-Acetoacetate in the cytosol. Alternative Route for Formation of Succinylacetone, from Maleylacetoacetate, no gene assigned. PMID 270706, 8790725, 12052898, 16448836, 7246125, 8776026.
- 3-O-methyldopa + AKG → glutamate + Vanilpyruvic Acid in the cytosol. Formation of Vanilpyruvic Acid from Vanilalanine (EC 2.6.1.2), encoded by GPT2 or GPT. Closed in the default model.
- H+ + NADH + Vanilpyruvic Acid → NAD+ + Vanil-Lactate in the cytosol. Formation of Vanil-Lactate, no gene assigned. Closed in the default model.
- acetyl-CoA + 3-O-methyldopa → CoA + H+ + N-Acetylvanilalanine in the mitochondria. Acetylation of 3-Methoxy-Tyrosine, no gene assigned. Closed in the default model.
- 3,4-dihydroxyphenylacetaldehyde + H+ + NADPH → NADP+ + 3,4-Dihydroxyphenylethanol in the cytosol. 3, 4-Dihydroxyphenylethanol:NADP+ Reductase (EC 1.1.1.2), encoded by AKR1A1. PMID 10797558.
- H2O + 5-S-glutathionyl-L-dopa → glutamate + 5-S-Cysteinylglycine Dopa in the extracellular. Gamma-Glutamyltransferase (EC 2.3.2.2), encoded by GGT5. PMID 9195564. Closed in the default model.
- H2O + 5-S-Cysteinylglycine Dopa → glycine + 5-S-cysteinyldopa in the extracellular. Cysteinylglycine Dipeptidase, no gene assigned. PMID 9195564. Closed in the default model.
- H2O + NAD+ + phenylacetaldehyde → 2 H+ + NADH + phenylacetate in the mitochondria. MAR04685 (EC 1.2.1.5, 1.2.1.39), encoded by ALDH3B1 or ALDH3A1 or ALDH3B2 or ALDH1A3. PMID 15230339. Closed in the default model.
- 2 H+ + NADPH + phenylacetate → H2O + NADP+ + phenylacetaldehyde in the mitochondria. MAR04687 (EC 1.2.1.5), encoded by ALDH3B1 or ALDH3A1 or ALDH3B2 or ALDH1A3. PMID 17379813, 18621017. Closed in the default model.
- 2 H+ + H2O2 + 2 iodide → 2 H2O + iodine in the cytosol. MAR06988 (EC 1.11.1.8), encoded by TPO.
- 3-iodo-L-tyrosine + iodine → 3,5-diiodo-L-tyrosine + H+ + iodide in the cytosol. MAR08543 (EC 1.11.1.8), encoded by TPO.
- iodine + tyrosine → 3-iodo-L-tyrosine + H+ + iodide in the cytosol. MAR08544 (EC 1.11.1.8), encoded by TPO.
- 2 2-carboxy-2,3-dihydro-5,6-dihydroxyindole + O2 → 2 H2O + 2 L-dopachrome in the cytosol. MAR08533 (EC 1.14.18.1), encoded by TYR. Closed in the default model.
- H+ + L-dopachrome → CO2 + 5,6-dihydroxyindole in the cytosol. MAR09733, no gene assigned. Closed in the default model.
- O2 + 2 5,6-dihydroxyindole → 2 H2O + 2 indole-5,6-quinone in the cytosol. MAR09734 (EC 1.14.18.1), encoded by TYR. Closed in the default model.
- 5,6-dihydroxyindole-2-carboxylate + O2 + indole-5,6-quinone → H2O + eumelanin in the cytosol. MAR08540, no gene assigned. Closed in the default model.
- H+ + L-dopachrome + NADH → 2-carboxy-2,3-dihydro-5,6-dihydroxyindole + NAD+ in the cytosol. RE3198C, no gene assigned. PMID 11744399. Closed in the default model.
- H+ + L-dopachrome → CO2 + dopaminochrome in the cytosol. L-Dopachrome Decarboxylation, no gene assigned. PMID 23683503. Closed in the default model.
- 2,3-Dihydro-1H-Indole-5,6-Dione ⇌ dopaminochrome in the cytosol. 2, 3-Dihydro-1H-Indole-5, 6-Dione Tautomerization, no gene assigned.
- 2 dopaminochrome + O2 → 2 H2O + 2 indole-5,6-quinone in the cytosol. Tyrosinase: 5, 6-Dihydroxyindole Oxygen Oxidoreductase (EC 1.14.18.1), encoded by TYR. PMID 24548101. Closed in the default model.
- leukoaminochrome + O2 → H2O2 + 2,3-Dihydro-1H-Indole-5,6-Dione in the cytosol. Leukoaminochrome Autoxidation, no gene assigned. PMID 22966478.
- H+ + NADPH + 2,3-Dihydro-1H-Indole-5,6-Dione → leukoaminochrome + NADP+ in the cytosol. Dt-Diaphorase: NADP Quinone Oxireductase, encoded by NQO1. PMID 22966478. Closed in the default model.
- H+ + NADH + 2,3-Dihydro-1H-Indole-5,6-Dione → leukoaminochrome + NAD+ in the cytosol. Dt-Diaphorase: NAD Quinone Oxireductase, encoded by NQO1. PMID 22966478. Closed in the default model.
- GSH + 2,3-Dihydro-1H-Indole-5,6-Dione → 4-S-Glutathionyl-5,6-Dihydroxyindoline in the cytosol. 2, 3-Dihydro-1H-Indole-5, 6-Dione Glutathione Conjugation (EC 2.5.1.18), encoded by GSTM2. PMID 24548101. Closed in the default model.

Subsystem: Tyrosine metabolism